Model Exported from COBRA Toolbox (emilpaulitz/PCM): MetaCyc:L-leucine biosynthesis
Organism: an organism or community that the file does not name
12 reactions and 8 genes.

1. L-Leucine:2-oxoglutarate aminotransferase, EC 2.6.1.42
   alpha-Ketoglutarate, 2-Oxoglutarate + L-Leucine + 0.0860859 prot_G00761 → Glutamate + 4-Methyl-2-oxopentanoate  (chloroplast)
   Genes: ATKyr_1_3G45010

2. L-Leucine:2-oxoglutarate aminotransferase (reversible), EC 2.6.1.42
   Glutamate + 4-Methyl-2-oxopentanoate + 0.148806 prot_G00761 → alpha-Ketoglutarate, 2-Oxoglutarate + L-Leucine  (chloroplast)
   Genes: ATKyr_1_3G45010

3. acetyl-CoA:3-methyl-2-oxobutanoate C-acetyltransferase (thioester-hydrolysing, carboxymethyl-forming);, EC 2.3.3.13
   H2O, water + [FA0705] CoA 2:0 [Acetyl coenzyme A] + 3-Methyl-2-oxobutanoate + 0.0353574 prot_G00221 → H+, proton + alpha-Isopropylmalate + CoA  (chloroplast)
   Genes: ATKyr_1_1G27210

4. 2-Isopropylmalate hydro-lyase, EC 4.2.1.33
   2 H+, proton + alpha-Isopropylmalate + 7.76034e-05 prot_G00534 + 0.000159793 prot_G01170 → H2O, water + 2-Isopropylmaleate  (chloroplast)
   Genes: ATKyr_1_2G43520 and ATKyr_1_4G20580

5. acetyl-CoA:3-methyl-2-oxobutanoate C-acetyltransferase (thioester-hydrolysing, carboxymethyl-forming);, EC 2.3.3.13
   H2O, water + [FA0705] CoA 2:0 [Acetyl coenzyme A] + 3-Methyl-2-oxobutanoate + 0.0480123 prot_G00266 → H+, proton + alpha-Isopropylmalate + CoA  (chloroplast)
   Genes: ATKyr_1_1G66380

6. 3-Isopropylmalate hydro-lyase, EC 4.2.1.33
   2 H+, proton + (2R,3S)-3-Isopropylmalate + 7.76034e-05 prot_G00534 + 0.000159793 prot_G01170 → H2O, water + 2-Isopropylmaleate  (chloroplast)
   Genes: ATKyr_1_2G43520 and ATKyr_1_4G20580

7. acetyl-CoA:3-methyl-2-oxobutanoate C-acetyltransferase (thioester-hydrolysing, carboxymethyl-forming);, EC 2.3.3.13
   H2O, water + [FA0705] CoA 2:0 [Acetyl coenzyme A] + 3-Methyl-2-oxobutanoate + 0.0283778 prot_G01542 → H+, proton + alpha-Isopropylmalate + CoA  (chloroplast)
   Genes: ATKyr_1_5G29780

8. (2R,3S)-3-isopropylmalate:NAD+ oxidoreductase, EC 1.1.1.85
   H+, proton + (2R,3S)-3-Isopropylmalate + NAD+ + 1.10638 prot_G00354 → NADH + (2S)-2-Isopropyl-3-oxosuccinate  (chloroplast)
   Genes: ATKyr_1_1G72720

9. 2-Oxo-4-methyl-3-carboxypentanoate decarboxylation, EC 1.1.1.85
   (2S)-2-Isopropyl-3-oxosuccinate + 1.10638 prot_G00354 → H+, proton + 4-Methyl-2-oxopentanoate + CO2, carbon dioxide  (chloroplast)
   Genes: ATKyr_1_1G72720

10. acetyl-CoA:3-methyl-2-oxobutanoate C-acetyltransferase (thioester-hydrolysing, carboxymethyl-forming);, EC 2.3.3.13
   H2O, water + [FA0705] CoA 2:0 [Acetyl coenzyme A] + 3-Methyl-2-oxobutanoate + 0.0284438 prot_G01529 → H+, proton + alpha-Isopropylmalate + CoA  (chloroplast)
   Genes: ATKyr_1_5G29790

11. 2-Isopropylmalate hydro-lyase (reversible), EC 4.2.1.33
   H2O, water + 2-Isopropylmaleate + 7.76034e-05 prot_G00534 + 0.000159793 prot_G01170 → 2 H+, proton + alpha-Isopropylmalate  (chloroplast)
   Genes: ATKyr_1_2G43520 and ATKyr_1_4G20580

12. 3-Isopropylmalate hydro-lyase (reversible), EC 4.2.1.33
   H2O, water + 2-Isopropylmaleate + 7.76034e-05 prot_G00534 + 0.000159793 prot_G01170 → 2 H+, proton + (2R,3S)-3-Isopropylmalate  (chloroplast)
   Genes: ATKyr_1_2G43520 and ATKyr_1_4G20580

Genes: ATKyr_1_3G45010, ATKyr_1_1G27210, ATKyr_1_1G66380, ATKyr_1_5G29780, ATKyr_1_5G29790, ATKyr_1_1G72720, ATKyr_1_2G43520, ATKyr_1_4G20580